One subsystem of SRR9222117.asm1 (Gibbons-Lab/2021_microbiome_course_data), a genome-scale metabolic model of an organism or community that the file does not name: 30 reactions and 45 genes.
The model file names no subsystems; reactions are grouped by the subsystem or pathway that their identifiers have in BiGG, VMH, KEGG or MetaCyc, so a group may be only a fragment of its pathway.

- H2O + Salicin 6-phosphate ⇌ 2-(Hydroxymethyl)phenol + D-Glucose 6-phosphate in the cytosol. 6-phospho-beta-glucosidase (EC 3.2.1.86), encoded by k141_188_17.
- D-Glucose 6-phosphate + H2O → D-Glucose + Phosphate in the cytosol. Glucose-6-phosphate phosphatase (EC 3.1.3.58, 3.1.3.9), encoded by k141_149_53 or k141_196_19 or k141_25_7.
- D-Glucose (glc__bD_c) ⇌ D-Glucose (glc__D_c) in the cytosol. Aldose 1-epimerase (glucose), encoded by k141_69_50.
- Alpha D-glucose ⇌ D-Glucose in the cytosol. GalMr_2, encoded by k141_102_7.
- ATP + D-Glucose → ADP + D-Glucose 6-phosphate + H+ in the cytosol. Hexokinase (D-glucose:ATP) (EC 2.7.1.1, 2.7.1.2), encoded by k141_20_19 or k141_25_3 or k141_25_7 or k141_57_13 or k141_90_24.
- D-Glucose 6-phosphate ⇌ D-Fructose 6-phosphate in the cytosol. Glucose-6-phosphate isomerase (EC 5.3.1.9), encoded by k141_150_22.
- Beta D glucose 6 phosphate ⇌ D-Fructose 6-phosphate in the cytosol. Glucose 6 phosphate isomerase (EC 5.3.1.9), encoded by k141_150_22.
- ATP + D-Fructose 6-phosphate → ADP + D-Fructose 1,6-bisphosphate + H+ in the cytosol. Phosphofructokinase (EC 2.7.1.11), encoded by k141_115_129 or k141_116_49.
- D-Fructose 1,6-bisphosphate ⇌ Dihydroxyacetone phosphate + Glyceraldehyde 3-phosphate in the cytosol. Fructose-bisphosphate aldolase (EC 4.1.2.13), encoded by k141_117_13 or k141_7_61.
- Dihydroxyacetone phosphate ⇌ Glyceraldehyde 3-phosphate in the cytosol. Triose-phosphate isomerase (EC 5.3.1.1), encoded by k141_158_146 or k141_158_147 or k141_67_27.
- Glyceraldehyde 3-phosphate + NAD+ + Phosphate ⇌ 3-Phospho-D-glyceroyl phosphate + H+ + NADH in the cytosol. Glyceraldehyde-3-phosphate dehydrogenase (EC 1.2.1.12, 1.2.1.59), encoded by k141_158_149.
- 3-Phospho-D-glyceroyl phosphate + H+ + NADPH → Glyceraldehyde 3-phosphate + NADP+ + Phosphate in the cytosol. Glyceraldehyde-3-phosphate dehydrogenase (NAD(P)+) (phosphorylating) (EC 1.2.1.13, 1.2.1.59), encoded by k141_158_149.
- 3-Phospho-D-glycerate + ATP ⇌ 3-Phospho-D-glyceroyl phosphate + ADP in the cytosol. Phosphoglycerate kinase (EC 2.7.2.3), encoded by k141_158_147.
- D-Fructose 1,6-bisphosphate + H2O → D-Fructose 6-phosphate + Phosphate in the cytosol. Fructose-bisphosphatase (EC 3.1.3.11), encoded by k141_155_37 or k141_158_232 or k141_178_63.
- Alpha-D-glucose 6 phosphate ⇌ D-Fructose 6-phosphate in the cytosol. Glucose-6-phosphateisomerase,glycosome, encoded by k141_150_22.
- Ethanol + NADP+ ⇌ Acetaldehyde + H+ + NADPH in the cytosol. Alcohol dehydrogenase (ethanol, NADP) (EC 1.1.1.1, 1.1.1.184, 1.1.1.2, 1.1.1.21, 1.1.1.71), encoded by k141_188_20 or k141_23_91.
- D-Glycerate 2-phosphate ⇌ H2O + Phosphoenolpyruvate in the cytosol. Enolase (EC 4.2.1.11), encoded by k141_7_24.
- ADP + H+ + Phosphoenolpyruvate → ATP + Pyruvate in the cytosol. Pyruvate kinase (EC 2.7.1.40), encoded by k141_116_48 or k141_158_5.
- L-Lactate + NAD+ ⇌ H+ + NADH + Pyruvate in the cytosol. L-lactate dehydrogenase (EC 1.1.1.27), encoded by k141_161_48 or k141_7_129 or k141_7_168.
- CoA + NAD+ + Pyruvate → Acetyl-CoA + CO2 + NADH in the cytosol. Pyruvate dehydrogenase (EC 1.2.1.51, 1.2.4.1, 1.8.1.4, 2.3.1.12), encoded by k141_158_58 or k141_69_41.
- CoA + 2 Oxidized ferredoxin + Pyruvate → Acetyl-CoA + CO2 + 2 Reduced ferredoxin + H+ in the cytosol. Pyruvate-ferredoxin oxidoreductase (EC 1.2.7.1, 1.2.7.11), encoded by k141_115_103.
- ATP + H2O + Pyruvate → AMP + 2 H+ + Phosphoenolpyruvate + Phosphate in the cytosol. Phosphoenolpyruvate synthase (EC 2.7.9.2), encoded by k141_116_38.
- D-Glucose 1-phosphate + H2O → D-Glucose + Phosphate in the cytosol. Glucose-1-phosphatase (EC 3.1.3.10), encoded by k141_155_37.
- D-Glucose 1-phosphate + H2O → D-Glucose + Phosphate in the periplasm. Glucose-1-phosphatase (EC 3.1.3.10), encoded by k141_79_36.
- ATP + D-Glucose 1-phosphate + H+ → ADPglucose + Diphosphate in the cytosol. Glucose-1-phosphate adenylyltransferase (EC 2.7.7.27), encoded by k141_115_102 or k141_48_2 or k141_69_16 or k141_69_17.
- ATP + Alpha D-glucose → ADP + Alpha-D-glucose 6 phosphate + H+ in the cytosol. Glucokinase/hexokinase (glc-A), encoded by k141_25_3 or k141_25_7.
- D-Glucose 1-phosphate ⇌ Alpha-D-glucose 6 phosphate in the cytosol. Phosphoglucomutase (EC 5.4.2.2, 5.4.2.5), encoded by k141_102_8.
- D-Glycerate 2-phosphate ⇌ 3-Phospho-D-glycerate in the cytosol. Phosphoglycerate mutase (EC 5.4.2.1, 5.4.2.11, 5.4.2.12), encoded by k141_25_45 or k141_7_23.
- Glycogen C6H10O5 → Branching glycogen in the cytosol. 1,4-alpha-glucan branching enzyme (glycogen -> bglycogen) (EC 2.4.1.18), encoded by k141_115_121 or k141_69_18.
- Branching glycogen → Glycogen C6H10O5 in the cytosol. Glycogen debranching enzyme (bglycogen -> glycogen) (EC 2.4.1.18), encoded by k141_115_121 or k141_25_106.

Genes: k141_188_17, k141_188_20, k141_23_91, k141_7_24, k141_117_13, k141_7_61, k141_155_37, k141_158_232, k141_178_63, k141_79_36, k141_150_22, k141_149_53, k141_196_19, k141_25_7, k141_69_50, k141_158_149, k141_115_121, k141_69_18, k141_25_106, k141_115_102, k141_48_2, k141_69_16, k141_69_17, k141_25_3, k141_102_7, k141_20_19, k141_57_13, k141_90_24, k141_161_48, k141_7_129, k141_7_168, k141_158_58, k141_69_41, k141_115_129, k141_116_49, k141_102_8, k141_158_147, k141_25_45, k141_7_23, k141_115_103, k141_116_38, k141_116_48, k141_158_5, k141_158_146, k141_67_27

Subsystem: Glycolysis / Gluconeogenesis